One subsystem of 295405.11 (emmamglass/PATHGENN), a genome-scale metabolic model of Bacteroides fragilis YCH46: 4 reactions and 8 genes.
The model file names no subsystems; reactions are grouped by the subsystem or pathway that their identifiers have in BiGG, VMH, KEGG or MetaCyc, so a group may be only a fragment of its pathway.
The model names genes by KEGG entries, such as ppoa:BJK05_19415. These are probably homologs, not this organism's own genes.

reaction | equation | compartment | EC | gene rule | PMID
Phosphoenolpyruvate 2,3-phosphonomutase | 3-Phosphonopyruvate → Phosphoenolpyruvate + H+ | cytosol | 5.4.2.9 | ppoa:BJK05_19415 or pcc:PCC21_005010 | -
(2-Aminoethyl)phosphonate:pyruvate aminotransferase | Ciliatine + Pyruvate ⇌ Phosphonoacetaldehyde + L-Alanine | cytosol | 2.6.1.37 | sta:STHERM_c15590 or bfr:BF1834 or bfr:BF3695 | -
2-Phosphonoacetaldehyde phosphonohydrolase | Phosphonoacetaldehyde + H2O → Phosphate + H+ + Acetaldehyde | cytosol | 3.11.1.1 | bfr:BF3696 | -
3-phosphonopyruvate carboxy-lyase | H+ + 3-Phosphonopyruvate → CO2 + Phosphonoacetaldehyde | cytosol | 4.1.1.82 | bfr:BF2577 or bfr:BF1833 | -

Genes: ppoa:BJK05_19415, pcc:PCC21_005010, sta:STHERM_c15590, bfr:BF1834, bfr:BF3695, bfr:BF2577, bfr:BF1833, bfr:BF3696

Subsystem: Phosphonate and phosphinate metabolism